AGORA 1.03 Bifidobacterium stercoris DSM 24849: Vitamin B6 metabolism
Organism: Bifidobacterium stercoris DSM 24849
7 reactions and 7 genes.

reaction | equation | compartment | EC | gene rule | PMID
E4PD: Erythrose 4-phosphate dehydrogenase | D-Erythrose 4-phosphate + H2O + NAD+ <=> 4-Phospho-D-erythronate + 2 H+ + NADH | cytosol | 1.2.1.72 | g.239977.CDS.319 | -
PLPS: Pyridoxine biosynthesis glutamine amidotransferase | Glyceraldehyde 3-phosphate + L-glutamine + D-ribulose 5-phosphate(2-) => L-glutamate(1-) + 3 H2O + H+ + phosphate + Pyridoxal 5-phosphate | cytosol | - | g.239977.CDS.1526 or g.239977.CDS.1905 | -
OHPBAT: O-Phospho-4-hydroxy-L-threonine:2-oxoglutarate aminotransferase | L-glutamate(1-) + 2-Oxo-3-hydroxy-4-phosphobutanoate <=> 2-Oxoglutarate + O-Phospho-4-hydroxy-L-threonine | cytosol | 2.6.1.52 | g.239977.CDS.1364 | -
4HTHRS: 4-Hydroxy-L-threonine synthase | H2O + O-Phospho-4-hydroxy-L-threonine => 4-Hydroxy-L-threonine + phosphate | cytosol | 4.2.3, 4.2.3.1 | g.239977.CDS.13 | -
PYDAMK: Pyridoxamine Kinase | ATP + Pyridoxamine => ADP + H+ + Pyridoxamine 5-phosphate | cytosol | 2.7.1.35 | g.239977.CDS.1941 or g.239977.CDS.1620 | -
PYDXK: Pyridoxal Kinase | ATP + Pyridoxal => ADP + H+ + Pyridoxal 5-phosphate | cytosol | 2.7.1.35 | g.239977.CDS.1941 or g.239977.CDS.1620 | -
PYDXNK: Pyridoxine Kinase | ATP + Pyridoxine => ADP + H+ + Pyridoxine 5-phosphate | cytosol | 2.7.1.35 | g.239977.CDS.1941 or g.239977.CDS.1620 | -

Genes: g.239977.CDS.13, g.239977.CDS.319, g.239977.CDS.1364, g.239977.CDS.1526, g.239977.CDS.1905, g.239977.CDS.1941, g.239977.CDS.1620